MetaCyc:L-citrulline biosynthesis in Arabidopsis thaliana
Subsystem of Model Exported from COBRA Toolbox (emilpaulitz/PCM), a genome-scale metabolic model of Arabidopsis thaliana. It holds 6 reactions and 23 genes.

- Adenosine 5-triphosphate + Glutamate + 2 H+, proton => Adenosine 5-diphosphate + L-gamma-glutamyl in the chloroplast. ATP:L-glutamate 5-phosphotransferase (EC 2.7.2.11), encoded by lcl_NC_003071.7_prot_NP_001189714.1_5923 or lcl_NC_003071.7_prot_NP_001189715.1_5921 or lcl_NC_003071.7_prot_NP_181510.1_5922 or lcl_NC_003071.7_prot_NP_973641.1_5924 or lcl_NC_003074.8_prot_NP_001118846.1_7961 or lcl_NC_003074.8_prot_NP_191120.2_7960.
- NADPH + L-gamma-glutamyl => NADP+ + Orthophosphate + H+, proton + L-glutamic in the chloroplast. L-glutamate-5-semialdehyde:NADP+ 5-oxidoreductase (phosphorylating) (EC 1.2.1.41), encoded by lcl_NC_003071.7_prot_NP_001189714.1_5923 or lcl_NC_003071.7_prot_NP_001189715.1_5921 or lcl_NC_003071.7_prot_NP_181510.1_5922 or lcl_NC_003071.7_prot_NP_973641.1_5924 or lcl_NC_003074.8_prot_NP_001118846.1_7961 or lcl_NC_003074.8_prot_NP_191120.2_7960.
- L-glutamic <=> H2O, water + H+, proton + (S)-1-pyrroline-5-carboxylate in the chloroplast. (spontaneous), no gene assigned.
- H2O, water + Glutamine => Ammonia + Glutamate in the chloroplast. L-glutamine amidohydrolase (EC 1.4.7.1, 2.6.1.85, 6.3.4.2, 6.3.5.5), encoded by emb1997 or GLU2 or CARA or GLU1 or GLT1 or lcl_NC_003071.7_prot_NP_181655.1_6232 or lcl_NC_003071.7_prot_NP_850127.1_3830 or lcl_NC_003076.8_prot_NP_001190529.1_8283 or lcl_NC_003076.8_prot_NP_001190530.1_8284 or lcl_NC_003076.8_prot_NP_200158.2_8282 or lcl_NC_003076.8_prot_NP_568134.1_584 or lcl_NC_003076.8_prot_NP_850763.1_583.
- H2O, water + L-Arginine <=> L-Ornithine + Urea in the chloroplast. L-arginine amidinohydrolase (EC 3.5.3.1), encoded by lcl_NC_003075.7_prot_NP_001031599.1_1202 or lcl_NC_003075.7_prot_NP_192626.1_1201 or lcl_NC_003075.7_prot_NP_192629.1_1213. Imported from aragem model, gpr from Uniprot
- L-Ornithine + Carbamoyl phosphate <=> Orthophosphate + L-Citrulline in the chloroplast. Carbamoyl-phosphate:L-ornithine carbamoyltransferase (EC 2.1.3.3), encoded by OTC or lcl_NC_003070.9_prot_NP_177667.1_11562.